# De Novo Triacylglycerol Biosynthesis TG(16:0/20:4(5Z,8Z,11Z,14Z)/20:4(5Z,8Z,11Z,14Z)) (SMP0085838, PW086857)

Organism: Caenorhabditis elegans
Category: Metabolic

## Summary
A triglyceride (TG, triacylglycerol, TAG, or triacylglyceride) is an ester derived from glycerol and three fatty acids. Triglycerides are the main constituents of body fat in humans and other animals, as well as vegetable fat (Wikipedia). De novo biosynthesis of triglycerides is also known as the phosphatidic acid pathway. All membrane-localized enzymes are coloured dark green in the image. First, dihydroxyacetone phosphate (or glycerone phosphate) from glycolysis is used by the cytoplasmic enzyme glycerol-3-phosphate dehydrogenase [NAD(+)] to synthesize sn-glycerol 3-phosphate. Second, the mitochondrial outer membrane enzyme glycerol-3-phosphate acyltransferase esterifies an acyl-group to the sn-1 position of sn-glycerol 3-phosphate to form 1-acyl-sn-glycerol 3-phosphate (lysophosphatidic acid or LPA). The next three steps are localized to the endoplasmic reticulum membrane. The enzyme 1-acyl-sn-glycerol-3-phosphate acyltransferase converts LPA into phosphatidic acid (1,2-diacyl-sn-glycerol 3-phosphate) by esterifying an acyl-group to the sn-2 position of the glycerol backbone. Next, phosphatidate phosphatase catalyzes the conversion of phosphatidic acid into diacylglycerol. Last, the enzyme diacylglycerol O-acyltransferase synthesizes triacylglycerol from diacylglycerol and a fatty acyl-CoA.

## Reactions and transport
1. NADH + Dihydroxyacetone phosphate + Hydrogen Ion => NAD + Glycerol 3-phosphate; catalyst: Glycerol-3-phosphate dehydrogenase [NAD(+)], cytoplasmic (gpdh-2)
2. Palmityl-CoA + Glycerol 3-phosphate => Coenzyme A + LPA(16:0/0:0); catalyst: Probable glycerol-3-phosphate acyltransferase, mitochondrial (acl-6)
3. Transport: LPA(16:0/0:0) [Mitochondrial Outer Membrane] => LPA(16:0/0:0) [Endoplasmic Reticulum Membrane]
4. Arachidonyl-CoA + LPA(16:0/0:0) => Coenzyme A + PA(16:0/20:4(5Z,8Z,11Z,14Z)); catalyst: Putative 1-acyl-sn-glycerol-3-phosphate acyltransferase acl-1 (acl-1)
5. Water + PA(16:0/20:4(5Z,8Z,11Z,14Z)) => DG(16:0/20:4(5Z,8Z,11Z,14Z)/0:0) + Phosphate; catalyst: LiPIN (Mammalian lipodystrophy associated) homolog (lpin-1)
6. DG(16:0/20:4(5Z,8Z,11Z,14Z)/0:0) + Arachidonyl-CoA => TG(16:0/20:4(5Z,8Z,11Z,14Z)/20:4(5Z,8Z,11Z,14Z))[iso3] + Coenzyme A; catalyst: O-acyltransferase (mboa-2)

## Linked pathways
Glycolysis via Dihydroxyacetone phosphate

## Proteins
Probable glycerol-3-phosphate dehydrogenase 2 (gpdh-2, P34517); O-acyltransferase (mboa-2, Q9NCE1); LiPIN (Mammalian lipodystrophy associated) homolog (lpin-1, Q9XXT5); Putative 1-acyl-sn-glycerol-3-phosphate acyltransferase acl-1 (acl-1, Q93841); Probable glycerol-3-phosphate acyltransferase, mitochondrial (acl-6, Q22949)

## Metabolites
Arachidonyl-CoA; Coenzyme A; DG(16:0/20:4(5Z,8Z,11Z,14Z)/0:0); Dihydroxyacetone phosphate; Glycerol 3-phosphate; Hydrogen Ion; LPA(16:0/0:0); NAD; NADH; PA(16:0/20:4(5Z,8Z,11Z,14Z)); Palmityl-CoA; Phosphate; TG(16:0/20:4(5Z,8Z,11Z,14Z)/20:4(5Z,8Z,11Z,14Z))[iso3]; Water